Secondary transporters in an organism or community that the file does not name
Subsystem of 978_or_mb1_mdr_rdr_dp_mb2_lib_bz_fix (JorgeAEP/JorgeEspejel_MasterThesis), a genome-scale metabolic model of an organism or community that the file does not name. It holds 4 reactions and 2 genes.
The model file names no subsystems; reactions are grouped by the subsystem or pathway that their identifiers have in BiGG, VMH, KEGG or MetaCyc, so a group may be only a fragment of its pathway.

1. CAt6
   Calcium [cytosol] + Sodium [extracellular space] <=> Calcium [extracellular space] + Sodium [cytosol]

2. 2-dehydro-3-deoxy-D-gluconate transport via proton symport, reversible
   2-Dehydro-3-deoxy-D-gluconate [extracellular space] + H+ [extracellular space] => 2-Dehydro-3-deoxy-D-gluconate [cytosol] + H+ [cytosol]

3. HMR 3951
   Sodium [extracellular space] + Sulfite [extracellular space] => Sodium [cytosol] + Sulfite [cytosol]
   Genes: JMOCGI_01301

4. NAt6
   H+ [extracellular space] + Sodium [extracellular space] => H+ [cytosol] + Sodium [cytosol]
   Genes: JMOCGI_01131